One subsystem of AGORA 1.03 Streptococcus lutetiensis 033, a genome-scale metabolic model of Streptococcus lutetiensis 033: 7 reactions and 1 gene.

1. Cobinamide adenyltransferase, EC 2.5.1.17
   ATP + Cobinamide + H+ ⇌ Adenosyl cobinamide + triphosphate(5-)  (cytosol)
   Genes: unknown gene

2. Adenosyl cobinamide kinase, EC 2.7.1.156
   Adenosyl cobinamide + ATP → Adenosyl cobinamide phosphate + ADP + H+  (cytosol)
   Genes: unknown gene

3. Adenosyl cobinamide phosphate guanyltransferase, EC 2.7.7.62
   Adenosyl cobinamide phosphate + GTP + H+ → Adenosine-GDP-cobinamide + Diphosphate  (cytosol)
   Genes: unknown gene

4. Adenosylcobalamin 5-phosphate synthase, EC 2.7.8.26
   Adenosine-GDP-cobinamide + N1-(alpha-D-ribosyl)-5,6-dimethylbenzimidazole → Adenosylcobalamin + GMP + H+  (cytosol)
   Genes: unknown gene

5. precorrin-8X methylmutase, EC 5.4.99.60
   cobalt-precorrin 8 ⇌ Cobyrinate  (cytosol)
   Genes: g.206799.CDS.1309

6. precorrin-8X methylmutase, EC 5.4.99.61
   H+ + Precorrin 8 → Hydrogenobyrinate  (cytosol)
   Genes: g.206799.CDS.1309

7. alpha-ribazole 5-phosphate phosphatase, EC 3.1.3.73
   N1-(5-Phospho-alpha-D-ribosyl)-5,6-dimethylbenzimidazole + H2O → phosphate + N1-(alpha-D-ribosyl)-5,6-dimethylbenzimidazole  (cytosol)
   Genes: unknown gene

Subsystem: Vitamin B12 metabolism